Path2Models BMID000000140815: Toluene degradation
Organism: Haemophilus influenzae (strain 86-028NP)
1 reaction and 1 gene.
The model assigns no subsystems; reactions are grouped by the KEGG pathway of their KEGG reaction, so a group may be only a fragment of its pathway. Arrows are two-way because the pipeline did not curate directions.

reaction | equation | compartment | EC | gene rule | PMID
Toluene,NADPH:oxogen oxidoreductase (3-hydroxylating) | H2O + 3-phenylphenol + NADP(+) <=> H(+) + dioxygen + NADPH + toluene | intracellular | 1.14.13.- | NTHI0505 | -